One subsystem of SRR9274874.asm1 (Gibbons-Lab/2021_microbiome_course_data), a genome-scale metabolic model of an organism or community that the file does not name: 7 reactions and 8 genes.
The model file names no subsystems; reactions are grouped by the subsystem or pathway that their identifiers have in BiGG, VMH, KEGG or MetaCyc, so a group may be only a fragment of its pathway.

1. Aldehyde dehydrogenase  formaldehyde  NAD, EC 1.2.1.46
   Formaldehyde + H2O + NAD+ -> Formate + 2 H+ + NADH  (cytosol)
   Genes: k141_436_37 or k141_49_51

2. CYTBD2
   2 H+ [cytosol] + Menaquinol 8 [cytosol] + 0.5 O2 [cytosol] -> H2O [cytosol] + 2 H+ [extracellular space] + Menaquinone 8 [cytosol]
   Genes: k141_496_157

3. MYCTR
   2 Mycothiol (reduced) + NADP+ <-> H+ + Mycothiol (oxidized - dimer) + NADPH  (cytosol)
   Genes: k141_485_34

4. MYCTR2
   Oxidized glutathione + 2 Mycothiol (reduced) -> 2 Reduced glutathione + Mycothiol (oxidized - dimer)  (cytosol)
   Genes: k141_485_34

5. Nitronate Monooxygenase
   Ethanolamine + Reduced FMN + O2 -> Acetaldehyde + FMN C17H19N4O9P + Nitrite + 6 H+  (cytosol)
   Genes: k141_114_10 or k141_347_41

6. CMCBTFL
   Carboxymycobactin T (R=8 carbon, final carbon is carboxyl group) [cytosol] + Iron (Fe3+) [extracellular space] -> Iron(III) chelated carboxymycobactin T (R=8 carbon, final carbon is carboxyl group) [cytosol]
   Genes: k141_193_12 and k141_193_13

7. CMCBTFU
   Iron(III) chelated carboxymycobactin T (R=8 carbon, final carbon is carboxyl group) -> Carboxymycobactin T (R=8 carbon, final carbon is carboxyl group) + Iron (Fe3+) + H+  (cytosol)
   Genes: k141_193_12 and k141_193_13

Genes: k141_436_37, k141_49_51, k141_193_12, k141_193_13, k141_496_157, k141_485_34, k141_114_10, k141_347_41

Subsystem: Redox Metabolism